Heparan sulfate degradation in Homo sapiens
Subsystem of Generic genome-scale metabolic model of Homo sapiens (QuantitativeBiology/ai-hackathon-humangem), a genome-scale metabolic model of Homo sapiens. It holds 30 reactions and 13 genes.

reaction | equation | compartment | EC | gene rule | PMID
heparanase (heparan sulfate proteoglycan) | H2O + heparan sulfate proteoglycan => [protein]-L-serine + heparan sulfate, free chain | lysosome | 3.2.1.166 | HPSE2 or HPSE | -
glucosamine (N-acetyl)-6-sulfatase (heparan sulfate, free chain) | H2O + heparan sulfate, free chain => H+ + heparan sulfate, degradation product 1 + sulfate | lysosome | 3.1.6.14 | GNS | -
N-sulfoglucosamine sulfohydrolase (heparan sulfate, degradation product 1) | H2O + heparan sulfate, degradation product 1 => H+ + heparan sulfate, degradation product 2 + sulfate | lysosome | 3.10.1.1 | SGSH | -
heparan-alpha-glucosaminide N-acetyltransferase (acetyl-CoA) | acetyl-CoA [cytosol] + heparan sulfate, degradation product 2 [lysosome] => CoA [cytosol] + H+ [lysosome] + heparan sulfate, degradation product 3 [lysosome] | several | 2.3.1.78 | HGSNAT | -
N-acetyl-alpha-glucosaminidase (heparan sulfate, degradation product 3) | H2O + heparan sulfate, degradation product 3 => heparan sulfate, degradation product 4 + N-acetylglucosamine | lysosome | 3.2.1.50 | NAGLU | -
alpha-L-iduronidase (heparan sulfate, degradation product 4) | H2O + heparan sulfate, degradation product 4 => heparan sulfate, degradation product 5 + L-iduronic acid | lysosome | 3.2.1.76 | IDUA | -
glucosamine (N-acetyl)-6-sulfatase (heparan sulfate, degradation product 5) | H2O + heparan sulfate, degradation product 5 => H+ + heparan sulfate, degradation product 6 + sulfate | lysosome | 3.1.6.14 | GNS | -
N-sulfoglucosamine sulfohydrolase (heparan sulfate, degradation product 6) | H2O + heparan sulfate, degradation product 6 => H+ + heparan sulfate, degradation product 7 + sulfate | lysosome | 3.10.1.1 | SGSH | -
heparan-alpha-glucosaminide N-acetyltransferase (acetyl-CoA) | acetyl-CoA [cytosol] + heparan sulfate, degradation product 7 [lysosome] => CoA [cytosol] + H+ [lysosome] + heparan sulfate, degradation product 8 [lysosome] | several | 2.3.1.78 | HGSNAT | -
N-acetyl-alpha-glucosaminidase (heparan sulfate, degradation product 8) | H2O + heparan sulfate, degradation product 8 => heparan sulfate, degradation product 9 + N-acetylglucosamine | lysosome | 3.2.1.50 | NAGLU | -
beta-glucuronidase (heparan sulfate, degradation product 9) | H2O + heparan sulfate, degradation product 9 => glucuronate + heparan sulfate, degradation product 10 | lysosome | 3.2.1.31 | KL or GUSB | -
heparan sulfate, degradation product 10 hydrolysis | H2O + heparan sulfate, degradation product 10 => H+ + heparan sulfate, degradation product 11 + sulfate | lysosome | - | - | -
glucosamine (N-acetyl)-6-sulfatase (heparan sulfate, degradation product 11) | H2O + heparan sulfate, degradation product 11 => H+ + heparan sulfate, degradation product 12 + sulfate | lysosome | 3.1.6.14 | GNS | -
N-sulfoglucosamine sulfohydrolase (heparan sulfate, degradation product 12) | H2O + heparan sulfate, degradation product 12 => H+ + heparan sulfate, degradation product 13 + sulfate | lysosome | 3.10.1.1 | SGSH | -
heparan-alpha-glucosaminide N-acetyltransferase (acetyl-CoA) | acetyl-CoA [cytosol] + heparan sulfate, degradation product 13 [lysosome] => CoA [cytosol] + H+ [lysosome] + heparan sulfate, degradation product 14 [lysosome] | several | 2.3.1.78 | HGSNAT | -
N-acetyl-alpha-glucosaminidase (heparan sulfate, degradation product 14) | H2O + heparan sulfate, degradation product 14 => heparan sulfate, degradation product 15 + N-acetylglucosamine | lysosome | 3.2.1.50 | NAGLU | -
iduronate 2-sulfatase (heparan sulfate, degradation product 15) | H2O + heparan sulfate, degradation product 15 => H+ + heparan sulfate, degradation product 16 + sulfate | lysosome | 3.1.6.13 | IDS | -
alpha-L-iduronidase (heparan sulfate, degradation product 16) | H2O + heparan sulfate, degradation product 16 => heparan sulfate, degradation product 17 + L-iduronic acid | lysosome | 3.2.1.76 | IDUA | -
heparan sulfate, degradation product 17 hydrolysis | H2O + heparan sulfate, degradation product 17 => H+ + heparan sulfate, degradation product 18 + sulfate | lysosome | - | - | -
N-sulfoglucosamine sulfohydrolase (heparan sulfate, degradation product 18) | H2O + heparan sulfate, degradation product 18 => H+ + heparan sulfate, degradation product 19 + sulfate | lysosome | 3.10.1.1 | SGSH | -
heparan-alpha-glucosaminide N-acetyltransferase (acetyl-CoA) | acetyl-CoA [cytosol] + heparan sulfate, degradation product 19 [lysosome] => CoA [cytosol] + H+ [lysosome] + heparan sulfate, degradation product 20 [lysosome] | several | 2.3.1.78 | HGSNAT | -
N-acetyl-alpha-glucosaminidase (heparan sulfate, degradation product 20) | H2O + heparan sulfate, degradation product 20 => heparan sulfate, degradation product 21 + N-acetylglucosamine | lysosome | 3.2.1.50 | NAGLU | -
iduronate 2-sulfatase (heparan sulfate, degradation product 21) | H2O + heparan sulfate, degradation product 21 => H+ + heparan sulfate, degradation product 22 + sulfate | lysosome | 3.1.6.13 | IDS | -
alpha-L-iduronidase (heparan sulfate, degradation product 22) | H2O + heparan sulfate, degradation product 22 => heparan sulfate, degradation product 23 + L-iduronic acid | lysosome | 3.2.1.76 | IDUA | -
heparan sulfate, degradation product 23 hydrolysis | H2O + heparan sulfate, degradation product 23 => H+ + heparan sulfate, degradation product 24 + sulfate | lysosome | - | - | -
N-acetyl-alpha-glucosaminidase (heparan sulfate, degradation product 24) | H2O + heparan sulfate, degradation product 24 => heparan sulfate, degradation product 25 + N-acetylglucosamine | lysosome | 3.2.1.50 | NAGLU | -
heparan sulfate, degradation product 25 hydrolysis | 3 H2O + heparan sulfate, degradation product 25 => D-xylose + 2 galactose + glucuronate | lysosome | - | - | -
beta-glucuronidase (hyaluronate) | H2O + hyaluronate => glucuronate + hyaluronan degradation product 1 | lysosome | 3.2.1.31 | KL or GUSB | -
beta-N-acetylhexosaminidase (hyaluronan degradation product 1) | H2O + hyaluronan degradation product 1 => hyaluronan biosynthesis, precursor 1 + N-acetylglucosamine | lysosome | 3.2.1.52 | HEXB or HEXD or HEXA | -
glucuronidase beta (hyaluronan biosynthesis, precursor 1) | 2 H2O + hyaluronan biosynthesis, precursor 1 => glucuronate + N-acetylglucosamine | lysosome | 3.2.1.31 | GUSB | -